L-valine degradation I in Thalassiosira pseudonana
Subsystem of 16bestgem Thalassiosira pseudonana, a genome-scale metabolic model of Thalassiosira pseudonana. It holds 8 reactions and 31 genes.

reaction | equation | compartment | EC | gene rule | PMID
L-3-Amino-isobutanoate:2-oxoglutarate aminotransferase | 2-oxoglutarate + (S)-3-amino-2-methylpropanoate <=> L-glutamate + (S)-methylmalonate-semialdehyde | cytosol | - | THAPSDRAFT_2775 | -
RXN-11213 | H2O + (S)-methylmalonate-semialdehyde + coenzyme A + NAD+ => hydrogencarbonate + NADH + H+ + propanoyl-CoA | cytosol | - | (THAPSDRAFT_39062) or (THAPSDRAFT_10541) or (THAPSDRAFT_25495) | -
branched-chain amino acid aminotransferase | L-valine + 2-oxoglutarate <=> L-glutamate + 3-methyl-2-oxobutanoate | cytosol | - | (THAPSDRAFT_35186) or (THAPSDRAFT_33194) or (THAPSDRAFT_20816 and THAPSDRAFT_260934) or (THAPSDRAFT_21813) | -
3-Methyl-2-oxobutanoate:NAD+ oxidoreductase | 3-methyl-2-oxobutanoate + coenzyme A + NAD+ => isobutanoyl-CoA + CO2 + NADH | cytosol | - | (THAPSDRAFT_32067) or (THAPSDRAFT_36291) or (THAPSDRAFT_795) or (THAPSDRAFT_547 and THAPSDRAFT_6413) | -
isobutyryl-CoA dehydrogenase | isobutanoyl-CoA + an oxidized electron-transfer flavoprotein + H+ => methylacrylyl-CoA + a reduced electron-transfer flavoprotein | cytosol | - | THAPSDRAFT_269127 | -
methylacrylyl-CoA hydratase | (S)-3-hydroxy-isobutanoyl-CoA <=> methylacrylyl-CoA + H2O | cytosol | - | (THAPSDRAFT_261102) or (THAPSDRAFT_3456) or (THAPSDRAFT_269752) or (THAPS_269199) or (THAPSDRAFT_11332) or (THAPSDRAFT_7643) or (THAPSDRAFT_32944) | -
3-hydroxy-2-methylpropanoyl-CoA hydrolase | (S)-3-hydroxy-isobutanoyl-CoA + H2O => (S)-3-hydroxy-isobutanoate + H+ + coenzyme A | cytosol | - | (THAPSDRAFT_261905) or (THAPSDRAFT_34511) or (THAPSDRAFT_7643) or (THAPSDRAFT_17312) or (THAPSDRAFT_268338) or (THAPSDRAFT_26365) | -
3-HYDROXYISOBUTYRATE-DEHYDROGENASE-RXN | (S)-3-hydroxy-isobutanoate + NAD+ => H+ + NADH + (S)-methylmalonate-semialdehyde | cytosol | - | (THAPSDRAFT_413) or (THAPS_17039) or (THAPSDRAFT_2669) or (THAPSDRAFT_6612) | -

Genes: THAPSDRAFT_32067, THAPSDRAFT_36291, THAPSDRAFT_795, THAPSDRAFT_547, THAPSDRAFT_6413, THAPSDRAFT_2775, THAPSDRAFT_413, THAPS_17039, THAPSDRAFT_2669, THAPSDRAFT_6612, THAPSDRAFT_261905, THAPSDRAFT_34511, THAPSDRAFT_7643, THAPSDRAFT_17312, THAPSDRAFT_268338, THAPSDRAFT_26365, THAPSDRAFT_35186, THAPSDRAFT_33194, THAPSDRAFT_20816, THAPSDRAFT_260934, THAPSDRAFT_21813, THAPSDRAFT_269127, THAPSDRAFT_261102, THAPSDRAFT_3456, THAPSDRAFT_269752, THAPS_269199, THAPSDRAFT_11332, THAPSDRAFT_32944, THAPSDRAFT_39062, THAPSDRAFT_10541, THAPSDRAFT_25495